One subsystem of AGORA2 Enterococcus faecium E2883, a genome-scale metabolic model of Enterococcus faecium E2883, version 2.01: 11 reactions and 12 genes.

- N6-(1,2-Dicarboxyethyl)-AMP <-> AMP + Fumarate in the cytosol. adenylsuccinate lyase (EC 4.3.2.2), encoded by OKK_RS10050. Rhea 16856; KEGG R01083; MetaNetX MNXR95493.
- (S)-2-[5-Amino-1-(5-phospho-D-ribosyl)imidazole-4-carboxamido]succinate <-> 5-Amino-1-(5-Phospho-D-ribosyl)imidazole-4-carboxamide + Fumarate in the cytosol. adenylosuccinate lyase (EC 4.3.2.2), encoded by OKK_RS10050. MetaNetX MNXR95494.
- 10-Formyltetrahydrofolate + 5-Amino-1-(5-Phospho-D-ribosyl)imidazole-4-carboxamide <-> 5-Formamido-1-(5-phospho-D-ribosyl)imidazole-4-carboxamide + 5,6,7,8-Tetrahydrofolate in the cytosol. Phosphoribosylaminoimidazolecarboxamide Formyltransferase (EC 2.1.2.3), encoded by 1138922.3.887_12.peg. Rhea 22195; KEGG R04560; MetaNetX MNXR95639.
- H2O + IMP <-> 5-Formamido-1-(5-phospho-D-ribosyl)imidazole-4-carboxamide in the cytosol. IMP Cyclohydrolase (EC 2.1.2.3, 3.5.4.10), encoded by 1138922.3.887_12.peg. Rhea 18448; KEGG R01127; MetaNetX MNXR100783.
- L-glutamine + H2O + 5-Phospho-alpha-D-ribose 1-diphosphate -> L-glutamate + Diphosphate + 5-Phospho-beta-D-ribosylamine in the cytosol. Glutamine Phosphoribosyldiphosphate Amidotransferase (EC 2.4.2.14), encoded by 1138922.3.884.peg. Rhea 14908; KEGG R01072; MetaNetX MNXR100287.
- ATP + Glycine + 5-Phospho-beta-D-ribosylamine -> ADP + N1-(5-Phospho-D-ribosyl)glycinamide + H+ + phosphate in the cytosol. phosphoribosylglycinamide synthetase (EC 6.3.4.13), encoded by 1138922.3.888.peg. MetaNetX MNXR69784.
- 10-Formyltetrahydrofolate + N1-(5-Phospho-D-ribosyl)glycinamide -> N2-Formyl-N1-(5-phospho-D-ribosyl)glycinamide + H+ + 5,6,7,8-Tetrahydrofolate in the cytosol. phosphoribosylglycinamide formyltransferase, irreversible (EC 2.1.2.2), encoded by 1138922.3.886_3.peg. MetaNetX MNXR2551.
- ATP + N2-Formyl-N1-(5-phospho-D-ribosyl)glycinamide + L-glutamine + H2O -> ADP + 2-(Formamido)-N1-(5-phospho-D-ribosyl)acetamidine + L-glutamate + H+ + phosphate in the cytosol. Phosphoribosylformylglycinamidine Synthase (EC 6.3.5.3), encoded by 1138922.3.881_7.peg or 1138922.3.882_6.peg or 1138922.3.883_5.peg. MetaNetX MNXR103165.
- ATP + 2-(Formamido)-N1-(5-phospho-D-ribosyl)acetamidine -> ADP + 5-amino-1-(5-phospho-D-ribosyl)imidazole + 2 H+ + phosphate in the cytosol. phosphoribosylaminoimidazole synthase (EC 6.3.3.1), encoded by 1138922.3.885_8.peg. MetaNetX MNXR103157.
- 5-amino-1-(5-phospho-D-ribosyl)imidazole + ATP + Bicarbonate -> 5-amino-1-(5-phospho-D-ribosyl)imidazole-4-carboxylate + ADP + H+ + phosphate in the cytosol. Phosphoribosylaminoimidazole carboxylase (EC 4.1.1.21), encoded by 1138922.3.874_22.peg or 1138922.3.875_9.peg. MetaNetX MNXR79878.
- 5-amino-1-(5-phospho-D-ribosyl)imidazole-4-carboxylate + L-aspartate + ATP -> (S)-2-[5-Amino-1-(5-phospho-D-ribosyl)imidazole-4-carboxamido]succinate + ADP + H+ + phosphate in the cytosol. phosphoribosylaminoimidazolesuccinocarboxamide synthase (EC 6.3.2.6), encoded by 1138922.3.880_10.peg. MetaNetX MNXR103158.

Genes: OKK_RS10050, 1138922.3.887_12.peg, 1138922.3.874_22.peg, 1138922.3.875_9.peg, 1138922.3.886_3.peg, 1138922.3.884.peg, 1138922.3.888.peg, 1138922.3.885_8.peg, 1138922.3.880_10.peg, 1138922.3.881_7.peg, 1138922.3.882_6.peg, 1138922.3.883_5.peg

Subsystem: Purine synthesis